16bestgem Ectocarpus sp7: flavonoid biosynthesis
Organism: Ectocarpus
3 reactions and 11 genes.

1. 4-Coumarate:CoA ligase (AMP-forming) (4-COUMARATE--COA-LIGASE-RXN)
   4-coumarate + CoA + ATP => (E)-4-coumaroyl-CoA + AMP + diphosphate  (cytosol)
   Genes: Ec_07_004870_1

2. rxn01178 (NARINGENIN-CHALCONE-SYNTHASE-RXN)
   3 H+ + 3 malonyl-CoA + (E)-4-coumaroyl-CoA => naringenin chalcone + 3 CO2 + 4 CoA  (cytosol)
   Genes: (Ec_07_003670_2 and Ec_07_003670_1) or (Ec_02_004580_1) or (Ec_07_003670_2 and Ec_07_003670_1 and Ec_07_006660_1 and Ec_02_004580_1) or (Ec_07_006660_1)

3. Naringenin chalcone isomerase (APIGNAR-RXN)
   naringenin chalcone => (2S)-naringenin  (cytosol)
   Genes: (Ec_05_001880_1) or (Ec_00_005930_1) or (Ec_06_004220_1) or (Ec_06_004210_2 and Ec_06_004210_1) or (Ec_06_004230_1) or (Ec_06_004220_1 and Ec_06_004210_2 and Ec_06_004210_1)